One subsystem of iGR385 (RLChang-Lab/iGR384-LGG), a genome-scale metabolic model of an organism or community that the file does not name: 87 reactions and 40 genes.

1. GTP cyclohydrolase I, EC 3.5.4.16
   GTP + H2O <-> 2-Amino-4-hydroxy-6-(erythro-1,2,3-trihydroxypropyl)dihydropteridine triphosphate + Formate + H+  (cytosol)
   Rhea 17473, 17474; KEGG R00424; MetaNetX MNXR100453

2. Dihydroneopterin triphosphate pyrophosphatase, EC 3.6.1.67
   2-Amino-4-hydroxy-6-(erythro-1,2,3-trihydroxypropyl)dihydropteridine triphosphate + H2O <-> Dihydroneopterin monophosphate + H+ + Diphosphate  (cytosol)
   Rhea 25302, 25303; KEGG R04638; MetaNetX MNXR97680
   Note: occum's razor for folate. DO data suggests effect when removed

3. Dihydroneopterin monophosphate dephosphorylase, EC 3.6.1.-
   Dihydroneopterin monophosphate + H2O <-> Dihydroneopterin + Phosphate  (cytosol)
   Rhea 25306, 25307; KEGG R04621; MetaNetX MNXR126238
   Note: occum's razor for folate. DO data suggests effect when removed

4. Dihydroneopterin aldolase reversible, EC 4.1.2.25
   Dihydroneopterin <-> 6-hydroxymethyl dihydropterin + Glycolaldehyde  (cytosol)
   Rhea 10540, 10541; KEGG R03504; MetaNetX MNXR125603
   Note: occum's razor for folate. DO data suggests effect when removed

5. 6-hydroxymethyl-dihydropterin pyrophosphokinase, EC 2.7.6.3
   6-hydroxymethyl dihydropterin + ATP <-> 6-hydroxymethyl-dihydropterin pyrophosphate + AMP + H+  (cytosol)
   Rhea 11412, 11413; KEGG R03503; MetaNetX MNXR100694
   Note: occum's razor for folate. DO data suggests effect when removed

6. Dihydropteroate synthase, EC 2.5.1.15
   4-Aminobenzoate + 6-hydroxymethyl-dihydropterin pyrophosphate -> Dihydropteroate + Diphosphate  (cytosol)
   Rhea 19949, 19950; KEGG R03067; MetaNetX MNXR140085
   Note: occum's razor for folate. DO data suggests effect when removed

7. Dihydrofolate synthase, EC 6.3.2.12, 6.3.2.17
   ATP + Dihydropteroate + L-Glutamate -> ADP + 7,8-Dihydrofolate + H+ + Phosphate  (cytosol)
   Genes: A0A809MZN0
   Rhea 23584, 23585; KEGG R02237; MetaNetX MNXR140043

8. Dihydrofolate reductase, EC 1.5.1.3
   7,8-Dihydrofolate + H+ + NADPH -> NADP+ + 5,6,7,8-Tetrahydrofolate  (cytosol)
   Genes: A0A809MX68
   Rhea 15009, 15010; KEGG R00939; MetaNetX MNXR97401

9. 3-methyl-2-oxobutanoate hydroxymethyltransferase, EC 2.1.2.11
   3-Methyl-2-oxobutanoate + 5,10-Methylenetetrahydrofolate + H2O <-> 2-Dehydropantoate + 5,6,7,8-Tetrahydrofolate  (cytosol)
   Rhea 11824, 11825; KEGG R01226; MetaNetX MNXR101702
   Note: occum's razor for folate. DO data suggests effect when removed from media for folate

10. 2-dehydropantoate 2-reductase, EC 1.1.1.169
   2-Dehydropantoate + H+ + NADH <-> NAD+ + (R)-Pantoate  (cytosol)
   Rhea 16233, 16234; KEGG R02472; MetaNetX MNXR97779
   Note: occum's razor for pantothenate. Effect when pantothenate removed from media

11. Pantothenate synthase, EC 6.3.2.1
   Beta-Alanine + ATP + (R)-Pantoate <-> AMP + H+ + (R)-Pantothenate + Diphosphate  (cytosol)
   Rhea 10912, 10913; KEGG R02473; MetaNetX MNXR102345
   Note: occum's razor for pantothenate. Effect when pantothenate removed from media

12. Pantothenate kinase, EC 2.7.1.33
   ATP + (R)-Pantothenate -> D-4-Phosphopantothenate + ADP + H+  (cytosol)
   Genes: A0A7S7FPY1
   Rhea 16373, 16374; KEGG R03018; MetaNetX MNXR103050

13. Phosphopantothenate-cysteine ligase, EC 6.3.2.5
   D-4-Phosphopantothenate + CTP + L-Cysteine -> N-((R)-4-Phosphopantothenoyl)-L-cysteine + CMP + H+ + Diphosphate  (cytosol)
   Genes: A0A7S7FPG2
   Rhea 19397, 19398; KEGG R04231; MetaNetX MNXR103119

14. Phosphopantothenoylcysteine decarboxylase, EC 4.1.1.36
   N-((R)-4-Phosphopantothenoyl)-L-cysteine + H+ -> CO2 + Pantetheine 4-phosphate  (cytosol)
   Genes: A0A7S7FPG2
   Rhea 16793, 16794; KEGG R03269; MetaNetX MNXR103098

15. Pyrophasphatase (dephospho-CoA), EC 3.6.1.9
   Dephospho-CoA + H2O <-> AMP + 2 H+ + Pantetheine 4-phosphate  (cytosol)
   Genes: A0A7S7JGL0
   KEGG R03036; MetaNetX MNXR97763
   Note: occum's razor for pantothenate. Effect when pantothenate removed from media

16. 4 amino 5 hydroxymethyl 2 methylpyrimidine synthetase
   5-amino-1-(5-phospho-D-ribosyl)imidazole + 2 H+ <-> 4-Amino-5-hydroxymethyl-2-methylpyrimidine + Glycolaldehyde + Phosphate  (cytosol)
   MetaNetX MNXR95632

17. Hydroxymethylpyrimidine kinase (CTP)
   4-Amino-5-hydroxymethyl-2-methylpyrimidine + ATP <-> 4-Amino-2-methyl-5-phosphomethylpyrimidine + ADP + H+  (cytosol)
   Genes: A0A7S7FMF6 and A0A7S7FMF6

18. Phosphomethylpyrimidine kinase, EC 2.7.4.7
   4-Amino-2-methyl-5-phosphomethylpyrimidine + ATP <-> 2-Methyl-4-amino-5-hydroxymethylpyrimidine diphosphate + ADP  (cytosol)
   Genes: A0A7S7FMF6 and A0A7S7FMF6
   Rhea 19893, 19894; KEGG R04509; MetaNetX MNXR143305

19. Thiamine-phosphate diphosphorylase, EC 2.5.1.3
   2-Methyl-4-amino-5-hydroxymethylpyrimidine diphosphate + 4-Methyl-5-(2-phosphoethyl)-thiazole + H+ <-> Diphosphate + Thiamin monophosphate  (cytosol)
   Genes: A0A7S7JGC7 or A0A7S7JGN9
   Rhea 22328, 22329; KEGG R03223; MetaNetX MNXR104908

20. Thiamin monophosphate + H2O => Thiamine + Orthophosphate
   H2O + Thiamin monophosphate -> Phosphate + Thiamin  (cytosol)
   Genes: A0A809N936
   Rhea 47951; KEGG R02135

21. Thiamine diphosphokinase, EC 2.7.6.2
   ATP + Thiamin -> AMP + H+ + Thiamine diphosphate  (cytosol)
   Genes: A0A7S7JHD9
   Rhea 11576, 11577; KEGG R00619; MetaNetX MNXR138867

22. Thiamine-phosphate kinase, EC 2.7.4.16
   ATP + Thiamin monophosphate <-> ADP + Thiamine diphosphate  (cytosol)
   Rhea 15913, 15914; KEGG R00617; MetaNetX MNXR104907
   Note: occum's razor for thiamin

23. thiamin hydrolase
   H2O + Thiamin <-> 4-Amino-5-hydroxymethyl-2-methylpyrimidine + 4-Methyl-5-(2-hydroxyethyl)-thiazole + H+  (cytosol)
   Rhea 17512; KEGG R02133

24. Hydroxyethylthiazole kinase, EC 2.7.1.50
   4-Methyl-5-(2-hydroxyethyl)-thiazole + ATP -> 4-Methyl-5-(2-phosphoethyl)-thiazole + ADP + H+  (cytosol)
   Genes: A0A809MWK6
   Rhea 24212, 24213; KEGG R04448; MetaNetX MNXR100611

25. Thiazole phosphate synthesis
   ATP + L-Cysteine + 1-deoxy-D-xylulose 5-phosphate + L-Tyrosine <-> 4-Hydroxy-benzyl alcohol + 4-Methyl-5-(2-phosphoethyl)-thiazole + L-Alanine + AMP + CO2 + H2O + H+ + Diphosphate  (cytosol)
   Genes: A0A809NBY2 and A0A809N1M5
   MetaNetX MNXR104858

26. 8-amino-7-oxononanoate synthase, EC 2.3.1.47
   L-Alanine + Pimeloyl-[acyl-carrier protein] <-> KAPA + Acyl carrier Protein  (cytosol)
   KEGG R10124; MetaNetX MNXR95855

27. Adenosylmethionine-8-amino-7-oxononanoate transaminase, EC 2.6.1.62
   KAPA + S-Adenosyl-L-methionine <-> S-Adenosyl-4-methylthio-2-oxobutanoate + DAPA  (cytosol)
   Rhea 16861, 16862; KEGG R03231; MetaNetX MNXR95806
   Note: occum's razor for biotin, DO data suggests effect on growth when biotin removed

28. Enoylglutaryl-ACP methyl ester C-acyltransferase decarboxylating
   Glutaryl-acyl-carrier protein methyl ester + H+ + Malonyl-[acyl-carrier protein] <-> Acyl carrier Protein + 3-Ketopimeloyl-[acp] methyl ester + CO2  (cytosol)

29. Malonyl-ACP methyl ester C-acyltransferase decarboxylating
   Malonyl-[acp] methyl ester + H+ + Malonyl-[acyl-carrier protein] <-> Acyl carrier Protein + 3-Ketoglutaryl-[acp] methyl ester + CO2  (cytosol)

30. 3-Ketoglutaryl-ACP methyl ester reduction
   3-Ketoglutaryl-[acp] methyl ester + H+ + NADH <-> 3-Hydroxyglutaryl-acyl-carrier protein methyl ester + NAD+  (cytosol)
   Genes: A0A7S7FQ85
   Note: fatty acid synthesis is not well characterized in LGG, so this reaction relies purely on use of annotation

31. 3-Oxo-glutaryl-[ACP] methyl ester dehydratase, EC 4.2.1.59
   3-Hydroxyglutaryl-acyl-carrier protein methyl ester <-> Enoylglutaryl-acyl-carrier protein methyl ester + H2O  (cytosol)
   Genes: A0A7S7JH44 or C7TCL3
   KEGG R10117; MetaNetX MNXR102159
   Note: fatty acid synthesis is not well characterized in LGG, so this reaction relies purely on use of annotation

32. Enoylglutaryl-[ACP] methyl ester reductase, EC 1.3.1.10
   Enoylglutaryl-acyl-carrier protein methyl ester + H+ + NADH <-> Glutaryl-acyl-carrier protein methyl ester + NAD+  (cytosol)
   KEGG R10118; MetaNetX MNXR97906

33. 3-Ketopimeloyl-ACP methyl ester reductase
   3-Ketopimeloyl-[acp] methyl ester + H+ + NADH <-> 3-Hydroxypimeloyl-acyl-carrier protein methyl ester + NAD+  (cytosol)
   Genes: A0A7S7FQ85
   Note: fatty acid synthesis is not well characterized in LGG, so this reaction relies purely on use of annotation

34. 3-Oxo-pimeloyl-[ACP] methyl ester dehydratase, EC 4.2.1.59
   3-Hydroxypimeloyl-acyl-carrier protein methyl ester <-> Enoylpimeloyl-acyl-carrier protein methyl ester + H2O  (cytosol)
   Genes: A0A7S7JH44 or C7TCL3
   KEGG R10121; MetaNetX MNXR102206
   Note: fatty acid synthesis is not well characterized in LGG, so this reaction relies purely on use of annotation

35. Enoylpimeloyl-[ACP] methyl ester reductase, EC 1.3.1.10
   Enoylpimeloyl-acyl-carrier protein methyl ester + H+ + NADH <-> NAD+ + Pimeloyl-[acyl-carrier protein] methyl ester  (cytosol)
   KEGG R10122; MetaNetX MNXR97945

36. Pimeloyl-[ACP] methyl ester esterase, EC 3.1.1.85
   H2O + Pimeloyl-[acyl-carrier protein] methyl ester <-> methanol + Pimeloyl-[acyl-carrier protein]  (cytosol)
   KEGG R09725; MetaNetX MNXR103041

37. 3,4-Dihydroxy-2-butanone-4-phosphate synthase, EC 4.1.99.12
   D-Ribulose 5-phosphate <-> 3,4-dihydroxy-2-butanone 4-phosphate + Formate + H+  (cytosol)
   KEGG R07281; MetaNetX MNXR97178
   Note: occum's razor for riboflavin. DO data suggests effect on growth when riboflavin removed

38. 6,7-Dimethyl-8-(1-D-ribityl)lumazine:6,7-dimethyl-8-(1-D-ribityl) lumazine 2,3-butanediyltransferase, EC 2.5.1.78, 2.5.1.9
   5-Amino-6-(5'-phosphoribitylamino)uracil + 3,4-dihydroxy-2-butanone 4-phosphate + H+ <-> 6,7-Dimethyl-8-(D-ribityl)lumazine + 2 H2O + Diphosphate  (cytosol)
   Evidence: PMID 14632999
   KEGG R04457; MetaNetX MNXR97501
   Note: occum's razor for riboflavin. DO data suggests effect on growth when riboflavin removed

39. Riboflavin synthase, EC 2.5.1.9
   2 6,7-Dimethyl-8-(D-ribityl)lumazine + Phosphate <-> 5-Amino-6-(5'-phosphoribitylamino)uracil + H2O + Riboflavin  (cytosol)
   Evidence: PMID 26686515
   Rhea 20772, 20773; KEGG R00066; MetaNetX MNXR103430
   Note: occum's razor for riboflavin. DO data suggests effect on growth when riboflavin removed

40. 5-amino-6-(5-phosphoribitylamino)uracil:NADP+ 1'-oxidoreductase, EC 1.1.1.193
   5-Amino-6-(5'-phosphoribitylamino)uracil + NAD+ <-> 5-Amino-6-(5'-phosphoribosylamino)uracil + H+ + NADH  (cytosol)
   Rhea 17845, 17846; KEGG R03458; MetaNetX MNXR95898
   Note: occum's razor for riboflavin. DO data suggests effect on growth when riboflavin removed

41. Diaminohydroxyphosphoribosylaminopryrimidine deaminase (25drapp), EC 3.5.4.26
   2,5-Diamino-6-(ribosylamino)-4-(3H)-pyrimidinone 5'-phosphate + H2O <-> 5-Amino-6-(5'-phosphoribosylamino)uracil + Ammonium + H+  (cytosol)
   Rhea 21868, 21869; KEGG R03459; MetaNetX MNXR97435
   Note: occum's razor for riboflavin. DO data suggests effect on growth when riboflavin removed

42. Riboflavin kinase, EC 2.7.1.26
   ATP + Riboflavin -> ADP + FMN + H+  (cytosol)
   Genes: A0A7S7FQC6
   Rhea 14357, 14358; KEGG R00549; MetaNetX MNXR103429

43. FMN adenylyltransferase, EC 2.7.7.2
   ATP + FMN + H+ -> FAD + Diphosphate  (cytosol)
   Genes: A0A7S7FQC6
   Rhea 17237, 17238; KEGG R00161; MetaNetX MNXR95501

44. FMN reductase, EC 1.5.1.-, 1.5.1.38, 1.5.1.39
   Reduced FMN + NAD+ <-> FMN + H+ + NADH  (cytosol)
   Rhea 21624, 21625; KEGG R05706; MetaNetX MNXR99597
   Note: edited version of an AGORA reaction

45. GTP cyclohydrolase II (25drapp), EC 3.5.4.25
   GTP + 4 H2O <-> 2,5-Diamino-6-(ribosylamino)-4-(3H)-pyrimidinone 5'-phosphate + Formate + H+ + 2 Phosphate  (cytosol)
   Rhea 23704, 23705; KEGG R00425; MetaNetX MNXR100455
   Note: occum's razor for riboflavin. DO data suggests effect on growth when riboflavin removed

46. GTP diphosphokinase, EC 2.7.6.5
   ATP + GTP -> AMP + Guanosine 3-diphosphate 5-triphosphate + H+  (cytosol)
   Rhea 22088, 22089; KEGG R00429; MetaNetX MNXR100457

47. nicotinamidase, EC 3.5.1.19
   H2O + Nicotinamide -> Ammonium + Nicotinate  (cytosol)
   Rhea 14545, 14546; KEGG R01268; MetaNetX MNXR101977

48. nicotinate-nucleotide:dimethylbenzimidazole phospho-D-ribosyltransferase, EC 2.4.2.21
   Dimethylbenzimidazole + Nicotinate D-ribonucleotide <-> alpha-Ribazole 5'-phosphate + Nicotinate + H+  (cytosol)
   Rhea 11196, 11197; KEGG R04148; MetaNetX MNXR101979
   Note: occum's razor for B12 synthesis

49. adenosylcobinamide-GDP:alpha-ribazole adenosylcobinamide-phosphotransferase
   alpha-Ribazole 5'-phosphate + Adenosylcobinamide-GDP <-> Adenosylcobalamin 5'-phosphate + GMP + H+  (cytosol)
   Evidence: PMID 29353279
   KEGG R11174
   Note: implied additional sugar carbon source

50. Alpha-ribazole 5-phosphate phosphatase
   Adenosylcobalamin 5'-phosphate + H2O <-> Adenosylcobalamin + Phosphate  (cytosol)
   Rhea 2445930370; KEGG R04594
   Note: occum's razor for B12 synthesis

51. Nicotinic acid mononucleotide pyrophosphorylase, EC 6.3.4.21
   ATP + H2O + Nicotinate + 5-Phospho-alpha-D-ribose 1-diphosphate <-> ADP + Nicotinate D-ribonucleotide + Phosphate + Diphosphate  (cytosol)
   Genes: A0A809N5Z8 or A0A7S7FR97
   Rhea 36163, 36164; KEGG R01724; MetaNetX MNXR101909
   Note: edited version of an AGORA reaction

52. deamino-NAD+ nucleotidohydrolase, EC 3.6.1.22, 3.6.1.9
   Deamino-NAD+ + H2O -> AMP + 2 H+ + Nicotinate D-ribonucleotide  (cytosol)
   Genes: A0A809MXI0
   KEGG R03004; MetaNetX MNXR97624
   Note: edited version of an AGORA reaction

53. Guanosine-3',5'-bis(diphosphate) 3'-diphosphatase, EC 3.1.7.2
   GDP + Diphosphate <-> H2O + Guanosine 3,5-bis(diphosphate)  (cytosol)
   Genes: A0A7S7FN16
   Rhea 14253, 14254; KEGG R00336; MetaNetX MNXR103109
   Note: edited version of an AGORA reaction

54. S-adenosyl-L-methionine:malonyl-[acyl-carrier protein] O-methyltransferase
   S-Adenosyl-L-methionine + Malonyl-[acyl-carrier protein] <-> Malonyl-[acp] methyl ester + S-Adenosyl-L-homocysteine + H+  (cytosol)
   Rhea 17108; KEGG R09543

55. Uroporphyrinogen methyltransferase, EC 2.1.1.107
   2 S-Adenosyl-L-methionine + Uroporphyrinogen III <-> 2 S-Adenosyl-L-homocysteine + Precorrin 2 + H+  (cytosol)
   Rhea 32459, 32460; KEGG R03194; MetaNetX MNXR105137
   Note: occum's razor for B12 synthesis

56. Cob(I)alamin adenosyltransferase, EC 2.5.1.17
   ATP + Cob(I)alamin + H+ -> Adenosylcobalamin + Inorganic triphosphate  (cytosol)
   Genes: A0A7S7FRE2
   KEGG R01492; MetaNetX MNXR96476

57. Dimethylallyltranstransferase, EC 2.5.1.1
   Dimethylallyl diphosphate + Isopentenyl diphosphate -> Geranyl diphosphate + Diphosphate  (cytosol)
   Genes: A0A7S7JHE4
   Rhea 22408, 22409; KEGG R01658; MetaNetX MNXR97512

58. Dephospho-CoA kinase, EC 2.7.1.24
   ATP + Dephospho-CoA -> ADP + CoA + H+  (cytosol)
   Genes: A0A7S7FQG6
   Rhea 18245, 18246; KEGG R00130; MetaNetX MNXR97762

59. Ferrochelatase, EC 4.99.1.1
   Fe2+ + Protoporphyrin -> 2 H+ + Protoheme  (cytosol)
   Genes: A0A7S7FPZ6
   Rhea 22584, 22585; KEGG R00310; MetaNetX MNXR99471
   Note: Cannot find evidence of heme metabolism in LGG or LAB. But the gene seems like something potentially real, so leave for the future

60. NAD kinase, EC 2.7.1.23
   ATP + NAD+ -> ADP + H+ + NADP+  (cytosol)
   Genes: A0A7S7FN63
   Rhea 18629, 18630; KEGG R00104; MetaNetX MNXR101882

61. NAD synthase (nh3), EC 6.3.1.5, 6.3.5.1
   Ammonium + ATP + Deamino-NAD+ -> AMP + H+ + NAD+ + Diphosphate  (cytosol)
   Genes: A0A7S7FQS8
   Rhea 21188, 21189; KEGG R00189; MetaNetX MNXR101897

62. Pyridoxamine kinase, EC 2.7.1.35
   ATP + Pyridoxamine -> ADP + H+ + Pyridoxamine 5-phosphate  (cytosol)
   Genes: A0A7S7JFL9
   Rhea 25104, 25105; KEGG R02493; MetaNetX MNXR103357

63. Pyridoxamine 5-phosphate oxidase, EC 1.4.3.5
   H2O + O2 + Pyridoxamine 5-phosphate -> Ammonium + Hydrogen peroxide + Pyridoxal 5-phosphate  (cytosol)
   Genes: C7TBJ2
   Rhea 15817, 15818; KEGG R00277; MetaNetX MNXR103355

64. Pyridoxal kinase, EC 2.7.1.35
   ATP + Pyridoxal -> ADP + H+ + Pyridoxal 5-phosphate  (cytosol)
   Genes: A0A7S7JFL9
   Rhea 10224, 10225; KEGG R00174; MetaNetX MNXR103361

65. Pyridoxine kinase, EC 2.7.1.35
   ATP + Pyridoxine -> ADP + H+ + Pyridoxine 5-phosphate  (cytosol)
   Genes: A0A7S7JFL9
   Rhea 25108, 25109; KEGG R01909; MetaNetX MNXR103362

66. Undecaprenyl diphosphate synthase, EC 2.5.1.31
   Farnesyl diphosphate + 8 Isopentenyl diphosphate -> 8 Diphosphate + Undecaprenyl diphosphate  (cytosol)
   Genes: A0A809MYX0
   MetaNetX MNXR105043

67. biotin-carboxyl-carrier-protein:carbon-dioxide ligase (ADP-forming)
   Holocarboxylase (biotin covalent bound to Lys residue of apoC) + ATP + Bicarbonate -> ADP + Carboxybiotin-carboxyl-carrier protein + H+ + Phosphate  (cytosol)

68. Glutathione oxidoreductase, EC 1.8.1.7
   Oxidized glutathione + H+ + NADPH -> 2 Reduced glutathione + NADP+  (cytosol)
   Genes: A0A7S7FR59
   Rhea 11740, 11741; KEGG R00115; MetaNetX MNXR100098

69. Lipoate-ATP adenylate transferase, EC 2.7.7.63, 6.3.1.20
   ATP + (R)-Lipoate -> Lipoyl-AMP + Diphosphate  (cytosol)
   Genes: A0A7S7JHD5
   Rhea 12913, 12914; KEGG R07770; MetaNetX MNXR101081

70. Nmn hydrolysis, EC 3.1.3.-, 3.1.3.5
   H2O + NMN -> Phosphate + N Ribosylnicotinamide  (cytosol)
   Genes: A0A7S7FNJ5 or A0A809MYY2 or C7T9S4 or A0A7S7FQP3
   Rhea 30815, 30816; KEGG R02323; MetaNetX MNXR101970

71. ATP:pantothenate 4-phosphotransferase Pantothenate and CoA biosynthesis EC:2.7.1.33
   ATP + N-Pantothenoylcysteine -> N-((R)-4-Phosphopantothenoyl)-L-cysteine + ADP  (cytosol)
   Genes: A0A7S7FPY1
   KEGG R04391; MetaNetX MNXR95866

72. Triphosphoribosyl-dephospho-CoA synthase, EC 2.4.2.52
   ATP + Dephospho-CoA -> 2-(5-triphosphoribosyl)-3-dephospho-CoA + Adenine  (cytosol)
   Genes: A0A7S7FPU6
   Rhea 15117, 15118; KEGG R09675; MetaNetX MNXR104920

73. 5'-deoxyadenosine nuclosidase
   5'-deoxyadenosine + H2O <-> 5-deoxyribose + Adenine  (cytosol)
   Genes: A0A7S7JH29
   Rhea 29859, 29860; MetaNetX MNXR95069

74. Adenosyl cobinamide phosphate guanyltransferase, EC 2.7.7.62
   Adenosylcobinamide phosphate + GTP + H+ <-> Adenosylcobinamide-GDP + Diphosphate  (cytosol)
   Rhea 22712, 22713; KEGG R05222; MetaNetX MNXR95216
   Note: occum's razor for B12 synthesis

75. 4-amino-4-deoxychorismate synthase, EC 2.6.1.85
   Chorismate + L-Glutamine <-> 4-amino-4-deoxychorismate + L-Glutamate  (cytosol)
   Rhea 11672, 11673; KEGG R01716; MetaNetX MNXR95440
   Note: occum's razor for shikimate and trp metabolism

76. 4-aminobenzoate synthase, EC 4.1.3.38
   4-amino-4-deoxychorismate -> 4-Aminobenzoate + H+ + Pyruvate  (cytosol)
   Rhea 16201, 16202; KEGG R05553; MetaNetX MNXR95436
   Note: effect on growth when aminobenzoate is removed from media

77. 2-iminopropanoate aminohydrolase
   2-Iminopropanoate + H2O <-> Ammonium + Pyruvate  (cytosol)
   Rhea 40674; KEGG R11099
   Note: occum's razor for folate. DO data suggests effect when removed

78. 1-deoxy-D-xylulose 5-phosphate synthase, EC 2.2.1.7
   Glyceraldehyde 3-phosphate + H+ + Pyruvate <-> CO2 + 1-deoxy-D-xylulose 5-phosphate  (cytosol)
   Rhea 12605, 12606; KEGG R05636; MetaNetX MNXR97831
   Note: occum's razor for thiamin

79. Gamma-glutamylcysteine synthetase, EC 6.3.2.2
   ATP + L-Cysteine + L-Glutamate -> ADP + Gamma-L-Glutamyl-L-cysteine + H+ + Phosphate  (cytosol)
   Genes: A0A7S7FNS0
   Rhea 13285, 13286; KEGG R00894; MetaNetX MNXR100074

80. Glutathione synthetase, EC 6.3.2.3
   ATP + Gamma-L-Glutamyl-L-cysteine + Glycine -> ADP + Reduced glutathione + H+ + Phosphate  (cytosol)
   Genes: A0A7S7FNS0
   Rhea 13557, 13558; KEGG R00497; MetaNetX MNXR100450

81. Dehydroalanine <=> 2-Iminopropanoate
   2-aminoprop-2-enoate + H+ <-> 2-Iminopropanoate  (cytosol)
   Rhea 40670; KEGG R11100
   Note: occum's razor for folate. DO data suggests effect when removed

82. 8-Amino-7-(carboxyamino)nonanoate + ATP <=> Dethiobiotin + ADP + Orthophosphate
   8-Amino-7-(carboxyamino)nonanoate + ATP <-> ADP + Dethiobiotin + Phosphate  (cytosol)
   KEGG R12934
   Note: occum's razor for biotin, DO data suggests effect on growth when biotin removed

83. dethiobiotin:sulfur sulfurtransferase
   2 S-Adenosyl-L-methionine + Dethiobiotin + Hydrogen sulfide <-> Biotin + 2 5'-deoxyadenosine + 2 H+ + 2 L-Methionine  (cytosol)
   Rhea 22063; KEGG R01078
   Note: occum's razor for biotin metabolism

84. O-succinylbenzoate-CoA synthase, EC 4.2.1.113
   H2O + O-Succinylbenzoate <-> 2-Succinyl-6-hydroxy-2,4-cyclohexadiene-1-carboxylate  (cytosol)
   Genes: A0A7S7FNC3
   Rhea 10196, 10197; KEGG R04031; MetaNetX MNXR108605
   Note: involved in menaquinone synthesis aerobic in milk

85. Porphobilinogen synthase, EC 4.2.1.24
   2 5-Amino-4-oxopentanoic acid + H+ <-> 2 H2O + Porphobilinogen  (cytosol)
   Rhea 24064, 24065; KEGG R00036; MetaNetX MNXR103095
   Note: occum's razor for threonine metabolism

86. flavin destructase
   Reduced FMN + 5 H2O + Phosphate <-> 2 Ammonium + Dimethylbenzimidazole + 2 D-Erythrose 4-phosphate + 2 O2  (cytosol)
   Rhea 27348; KEGG R09083
   Note: occum's razor for riboflavin. DO data suggests effect on growth when riboflavin removed

87. Uroporphyrinogen-III synthase, EC 4.2.1.75
   Hydroxymethylbilane <-> H2O + Uroporphyrinogen III  (cytosol)
   Rhea 18965, 18966; KEGG R03165; MetaNetX MNXR105139
   Note: occum's razor for B12 synthesis

Genes: A0A7S7FMF6, A0A7S7JH29, A0A809NBY2, A0A809N1M5, A0A809MXI0, A0A7S7FN16, A0A7S7FRE2, A0A809MX68, A0A809MZN0, A0A7S7JHE4, A0A7S7FQG6, A0A7S7FPZ6, A0A7S7FQC6, A0A7S7FNS0, A0A809MWK6, A0A7S7FN63, A0A7S7FQS8, A0A7S7FPY1, A0A7S7FPG2, A0A7S7JFL9, A0A7S7JHD9, A0A7S7JGC7, A0A7S7JGN9, A0A809MYX0, A0A7S7FR59, A0A7S7FQ85, A0A7S7JHD5, A0A7S7FNJ5, A0A809MYY2, C7T9S4, A0A7S7FQP3, A0A7S7JH44, C7TCL3, C7TBJ2, A0A809N936, A0A7S7FPU6, A0A7S7FNC3, A0A809N5Z8, A0A7S7FR97, A0A7S7JGL0

Subsystem: Cofactor and Prosthetic Group Metabolism